One subsystem of KBase model GCF_000178975.2, a genome-scale metabolic model of Granulicella tundricola MP5ACTX9: 9 reactions and 16 genes.
The model file names no subsystems; reactions are grouped by the subsystem or pathway that their identifiers have in BiGG, VMH, KEGG or MetaCyc, so a group may be only a fragment of its pathway.

1. CDPglucose 4,6-hydro-lyase, EC 4.2.1.45
   CDP-glucose => H2O + CDP-4-dehydro-6-deoxy-D-glucose  (cytosol)
   Genes: ACIX9_RS00765

2. N-Acetyl-D-glucosamine-6-phosphate amidohydrolase, EC 3.5.1.25
   H2O + N-Acetyl-D-glucosamine 6-phosphate <=> Acetate + D-Glucosamine phosphate  (cytosol)
   Genes: ACIX9_RS10370

3. D-Glucosamine 1-phosphate 1,6-phosphomutase, EC 5.4.2.10
   D-Glucosamine1-phosphate <=> D-Glucosamine phosphate  (cytosol)
   Genes: ACIX9_RS22355 and ACIX9_RS15215 and ACIX9_RS14135

4. UDP-N-acetylmuramate:NADP+ oxidoreductase, EC 1.1.1.158, 1.3.1.98
   NADP + UDP-MurNAc <=> NADPH + H+ + UDP-N-acetylglucosamine enolpyruvate  (cytosol)
   Genes: ACIX9_RS08915

5. Phosphoenolpyruvate:UDP-N-acetyl-D-glucosamine 1-carboxyvinyl-transferase, EC 2.5.1.7
   UDP-N-acetylglucosamine + Phosphoenolpyruvate <=> Phosphate + UDP-N-acetylglucosamine enolpyruvate  (cytosol)
   Genes: ACIX9_RS11305

6. chitobiose N-acetylglucosaminohydrolase, EC 3.2.1.52
   H2O + Chitobiose => 2 N-Acetyl-D-glucosamine  (cytosol)
   Genes: ACIX9_RS24245 and ACIX9_RS10360 and ACIX9_RS20310 and ACIX9_RS24250

7. Acetyl-CoA:D-glucosamine-1-phosphate N-acetyltransferase, EC 2.3.1.157
   Acetyl-CoA + D-Glucosamine1-phosphate => CoA + H+ + N-Acetyl-D-glucosamine1-phosphate  (cytosol)
   Genes: ACIX9_RS10720

8. UTP:N-acetyl-alpha-D-glucosamine-1-phosphate uridylyltransferase, EC 2.7.7.23
   UTP + N-Acetyl-D-glucosamine1-phosphate <=> PPi + UDP-N-acetylglucosamine  (cytosol)
   Genes: ACIX9_RS10720

9. UDP-N-acetyl-D-glucosamine 4-epimerase, EC 5.1.3.2, 5.1.3.7
   UDP-N-acetylglucosamine <=> UDP-N-acetyl-D-galactosamine  (cytosol)
   Genes: ACIX9_RS01080 and ACIX9_RS13700 and ACIX9_RS18450 and ACIX9_RS07955

Genes: ACIX9_RS00765, ACIX9_RS01080, ACIX9_RS13700, ACIX9_RS18450, ACIX9_RS07955, ACIX9_RS10370, ACIX9_RS08915, ACIX9_RS11305, ACIX9_RS24245, ACIX9_RS10360, ACIX9_RS20310, ACIX9_RS24250, ACIX9_RS10720, ACIX9_RS22355, ACIX9_RS15215, ACIX9_RS14135

Subsystem: Amino sugar and nucleotide sugar metabolism